D-Alanine metabolism in Paracoccus denitrificans
Subsystem of Paracoccus_MinimalMedia_sMMO (Riemer1818/cattlelyst_models_2021), a genome-scale metabolic model of Paracoccus denitrificans. It holds 3 reactions and 4 genes.
The model file names no subsystems; reactions are grouped by the subsystem or pathway that their identifiers have in BiGG, VMH, KEGG or MetaCyc, so a group may be only a fragment of its pathway.

1. alanine racemase, EC 5.1.1.1
   L-Alanine ⇌ D-Alanine  (cytosol_0)
   Genes: fig|266.10.peg.2834 or fig|266.10.peg.4005

2. D-Alanine:2-oxoglutarate aminotransferase, EC 2.6.1.21
   2-Oxoglutarate + D-Alanine ⇌ Pyruvate + D-Glutamate  (cytosol_0)
   Genes: fig|266.10.peg.4448 or fig|266.10.peg.751

3. D-AlanineD-Alanine ligase (ADP-forming), EC 6.3.2.4
   ATP + 2 D-Alanine → H+ + ADP + Phosphate + Ala-Ala  (cytosol_0)
   Genes: unknown gene